Path2Models BMID000000140844: Biosynthesis of siderophore group nonribosomal peptides
Organism: Owenweeksia hongkongensis (strain DSM 17368 / JCM 12287 / NRRL B-23963)
1 reaction and 2 genes.
The model assigns no subsystems; reactions are grouped by the KEGG pathway of their KEGG reaction, so a group may be only a fragment of its pathway. Arrows are two-way because the pipeline did not curate directions.

1. chorismate hydroxymutase, EC 5.4.4.2, 5.4.99.6
   chorismate(2-) ⇌ isochorismate(2-)  (intracellular)
   Genes: Oweho_0306 or MetaCyc_GHWV_306_MONOMER
   KEGG R01717

Genes: Oweho_0306, MetaCyc_GHWV_306_MONOMER